Cardiolipin Biosynthesis CL(a-13:0/i-22:0/i-20:0/a-21:0) (SMP0048732, PW049640)

Organism: Homo sapiens
Category: Disease

Summary:
Cardiolipin (CL) is an important component of the inner mitochondrial membrane where it constitutes about 20% of the total lipid composition. It is essential for the optimal function of numerous enzymes that are involved in mitochondrial energy metabolism. (Wikipedia) Cardiolipin biosynthesis occurs mainly in the mitochondria, but there also exists an alternative synthesis route for CDP-diacylglycerol that takes place in the endoplasmic reticulum. This second route may supplement this pathway. All membrane-localized enzymes are coloured dark green in the image. First, dihydroxyacetone phosphate (or glycerone phosphate) from glycolysis is used by the cytosolic enzyme glycerol-3-phosphate dehydrogenase [NAD(+)] to synthesize sn-glycerol 3-phosphate. Second, the mitochondrial outer membrane enzyme glycerol-3-phosphate acyltransferase esterifies an acyl-group to the sn-1 position of sn-glycerol 3-phosphate to form 1-acyl-sn-glycerol 3-phosphate (lysophosphatidic acid or LPA). Third, the enzyme 1-acyl-sn-glycerol-3-phosphate acyltransferase converts LPA into phosphatidic acid (PA or 1,2-diacyl-sn-glycerol 3-phosphate) by esterifying an acyl-group to the sn-2 position of the glycerol backbone. PA is then transferred to the inner mitochondrial membrane to continue cardiolipin synthesis. Fourth, magnesium-dependent phosphatidate cytidylyltransferase catalyzes the conversion of PA into CDP-diacylglycerol. Fifth, CDP-diacylglycerol--glycerol-3-phosphate 3-phosphatidyltransferase synthesizes phosphatidylglycerophosphate (PGP). Sixth, phosphatidylglycerophosphatase and protein-tyrosine phosphatase dephosphorylates PGP to form phosphatidylglycerol (PG). Last, cardiolipin synthase catalyzes the synthesis of cardiolipin by transferring a phosphatidyl group from a second CDP-diacylglycerol to PG. It requires a divalent metal cation cofactor. Newly synthesized cardiolipins undergo remodeling, a process carried out by the enzyme tafazzin. A mutated tafazzin gene disrupts this post-synthetic remodeling and causes Barth syndrome (BTHS), an X-linked human disease (PMID: 16973164). BTHS patients seem to lack acyl specificity and consequently, many potential cardiolipin species can exist (PMID: 16226238).

Proteins:
Phosphatidate cytidylyltransferase 2 (CDS2, O95674); Cardiolipin synthase (CRLS1, Q9UJA2); CDP-diacylglycerol--glycerol-3-phosphate 3-phosphatidyltransferase, mitochondrial (PGS1, Q32NB8); Glycerol-3-phosphate acyltransferase 1, mitochondrial (GPAM, Q9HCL2); Glycerol-3-phosphate dehydrogenase [NAD(+)], cytoplasmic (GPD1, P21695); Phosphatidylglycerophosphatase and protein-tyrosine phosphatase 1 (PTPMT1, Q8WUK0); 1-acyl-sn-glycerol-3-phosphate acyltransferase epsilon (AGPAT5, Q9NUQ2)

Metabolites:
Anteisotridecanoyl-CoA; CDP-DG(a-13:0/i-22:0); CDP-DG(i-20:0/a-21:0); CL(a-13:0/i-22:0/i-20:0/a-21:0); Coenzyme A; Cytidine monophosphate; Cytidine triphosphate; Dihydroxyacetone phosphate; Glycerol 3-phosphate; Hydrogen Ion; Isodocosanoyl-CoA; LPA(a-13:0/0:0); NAD; NADH; PA(a-13:0/i-22:0); PG(a-13:0/i-22:0); PGP(a-13:0/i-22:0); Phosphate; Pyrophosphate; Water

Steps:
1. NADH + Dihydroxyacetone phosphate + Hydrogen Ion => NAD + Glycerol 3-phosphate; catalysed by Glycerol-3-phosphate dehydrogenase [NAD(+)], cytoplasmic (GPD1)
2. Anteisotridecanoyl-CoA + Glycerol 3-phosphate => Coenzyme A + LPA(a-13:0/0:0); catalysed by Glycerol-3-phosphate acyltransferase 1, mitochondrial (GPAM)
3. LPA(a-13:0/0:0) + Isodocosanoyl-CoA => Coenzyme A + PA(a-13:0/i-22:0); catalysed by 1-acyl-sn-glycerol-3-phosphate acyltransferase epsilon (AGPAT5)
4. Cytidine triphosphate + PA(a-13:0/i-22:0) => CDP-DG(a-13:0/i-22:0) + Pyrophosphate; catalysed by Phosphatidate cytidylyltransferase 2 (CDS2); EC 2.7.7.41
5. CDP-DG(a-13:0/i-22:0) + Glycerol 3-phosphate => PGP(a-13:0/i-22:0) + Cytidine monophosphate; catalysed by CDP-diacylglycerol--glycerol-3-phosphate 3-phosphatidyltransferase, mitochondrial (PGS1); EC 2.7.8.5
6. PGP(a-13:0/i-22:0) + Water => PG(a-13:0/i-22:0) + Phosphate; catalysed by Phosphatidylglycerophosphatase and protein-tyrosine phosphatase 1 (PTPMT1)
7. CDP-DG(i-20:0/a-21:0) + PG(a-13:0/i-22:0) => Cytidine monophosphate + CL(a-13:0/i-22:0/i-20:0/a-21:0); catalysed by Cardiolipin synthase (CRLS1)

Linked pathways:
Glycolysis via Dihydroxyacetone phosphate

References:
PMID 16678169, PMID 21173190, PMID 22409430, PMID 18238778, PMID 16460752, PMID 24549054, PMID 7772607, PMID 14702039, PMID 17974005